A KEGG organism pathway
Organism: Helobdella robusta (Eukaryotes > Animals > other Protostomes > Annelids)
The steps and any description are KEGG's general ones. This genome's genes are matched to them by orthology.

[Reaction sequence 1]
Step 1: Oxaloacetate + Acetyl-CoA => Citrate. Citrate + CoA <=> Acetyl-CoA + H2O + Oxaloacetate (R00351, EC 2.3.3.1). Catalysed by citrate synthase: HELRODRAFT_96242.
Step 2: Citrate => Isocitrate. Citrate <=> cis-Aconitate + H2O (R01325, EC 4.2.1.3). Catalysed by aconitate hydratase: HELRODRAFT_185009, HELRODRAFT_189761. Then: Isocitrate <=> cis-Aconitate + H2O (R01900, EC 4.2.1.3). Catalysed by aconitate hydratase: HELRODRAFT_185009, HELRODRAFT_189761. Alternatively: Citrate <=> Isocitrate (R01324, EC 4.2.1.3). Catalysed by aconitate hydratase: HELRODRAFT_185009, HELRODRAFT_189761.
Step 3: Isocitrate => 2-Oxoglutarate. Isocitrate + NADP+ <=> Oxalosuccinate + NADPH + H+ (R01899, EC 1.1.1.42). Catalysed by isocitrate dehydrogenase: HELRODRAFT_114417, HELRODRAFT_193324. Then: Oxalosuccinate <=> 2-Oxoglutarate + CO2 (R00268, EC 1.1.1.42). Catalysed by isocitrate dehydrogenase: HELRODRAFT_114417, HELRODRAFT_193324. Alternatively: Isocitrate + NADP+ <=> 2-Oxoglutarate + CO2 + NADPH + H+ (R00267, EC 1.1.1.42). Catalysed by isocitrate dehydrogenase: HELRODRAFT_114417, HELRODRAFT_193324. Alternatively: Isocitrate + NAD+ <=> 2-Oxoglutarate + CO2 + NADH + H+ (R00709, EC 1.1.1.41). Catalysed by isocitrate dehydrogenase (NAD+): HELRODRAFT_185220, HELRODRAFT_185474.

[Further reactions]
  3-Methyl-2-oxobutanoic acid <=> L-Valine. L-Valine + 2-Oxoglutarate <=> 3-Methyl-2-oxobutanoic acid + L-Glutamate (R01214, EC 2.6.1.42). Catalysed by branched-chain amino acid aminotransferase: HELRODRAFT_68641.
  (S)-3-Methyl-2-oxopentanoic acid <=> L-Isoleucine. L-Isoleucine + 2-Oxoglutarate <=> (S)-3-Methyl-2-oxopentanoic acid + L-Glutamate (R02199, EC 2.6.1.42). Catalysed by branched-chain amino acid aminotransferase: HELRODRAFT_68641.
  N-Acetylornithine => L-Ornithine. N-Acetylornithine + H2O <=> Acetate + L-Ornithine (R00669, EC 3.5.1.14). Catalysed by aminoacylase: HELRODRAFT_62927.
  2-Oxoglutarate <=> L-Glutamate. L-Alanine + 2-Oxoglutarate <=> Pyruvate + L-Glutamate (R00258, EC 2.6.1.2). Catalysed by alanine transaminase: HELRODRAFT_185412.
  Links 2-Oxoglutarate + L-Phenylalanine and L-Glutamate + Phenylpyruvate. L-Phenylalanine + 2-Oxoglutarate <=> Phenylpyruvate + L-Glutamate (R00694, EC 2.6.1.1). Catalysed by aspartate aminotransferase, cytoplasmic: HELRODRAFT_158112; aspartate aminotransferase, mitochondrial: HELRODRAFT_156393.
  Links 2-Oxoglutarate + L-Tyrosine and L-Glutamate + 3-(4-Hydroxyphenyl)pyruvate. L-Tyrosine + 2-Oxoglutarate <=> 3-(4-Hydroxyphenyl)pyruvate + L-Glutamate (R00734, EC 2.6.1.1). Catalysed by aspartate aminotransferase, cytoplasmic: HELRODRAFT_158112; aspartate aminotransferase, mitochondrial: HELRODRAFT_156393.
  2-Oxoglutarate => Succinyl-CoA. 2-Oxoglutarate + CoA + NAD+ <=> Succinyl-CoA + CO2 + NADH + H+ (R08549, EC 1.2.1.105). Catalysed by 2-oxoglutarate dehydrogenase E1 component: HELRODRAFT_192693; dihydrolipoyl dehydrogenase: HELRODRAFT_184998; 2-oxoglutarate dehydrogenase E2 component (dihydrolipoamide succinyltransferase): HELRODRAFT_80560.
  2-Oxoadipate => Glutaryl-CoA. 2-Oxoadipate + CoA + NAD+ <=> Glutaryl-CoA + CO2 + NADH + H+ (R01933, EC 1.2.1.-). Catalysed by dihydrolipoyl dehydrogenase: HELRODRAFT_184998; 2-oxoglutarate dehydrogenase E2 component (dihydrolipoamide succinyltransferase): HELRODRAFT_80560; 2-oxoadipate dehydrogenase E1 component: HELRODRAFT_106795.
  2-Oxoadipate <=> L-2-Aminoadipate. L-2-Aminoadipate + 2-Oxoglutarate <=> 2-Oxoadipate + L-Glutamate (R01939, EC 2.6.1.39). Catalysed by kynurenine/2-aminoadipate aminotransferase: HELRODRAFT_161542, HELRODRAFT_65967.
  Pyruvate => Acetyl-CoA. Pyruvate + CoA + NAD+ <=> Acetyl-CoA + CO2 + NADH + H+ (R00209, EC 1.2.1.104). Catalysed by pyruvate dehydrogenase E1 component subunit alpha: HELRODRAFT_189197; pyruvate dehydrogenase E1 component subunit beta: HELRODRAFT_155705; dihydrolipoyl dehydrogenase: HELRODRAFT_184998; pyruvate dehydrogenase E2 component (dihydrolipoyllysine-residue acetyltransferase): HELRODRAFT_111522.
  3-Methyl-2-oxobutanoic acid => 2-Methylpropanoyl-CoA. 3-Methyl-2-oxobutanoic acid + CoA + NAD+ <=> 2-Methylpropanoyl-CoA + CO2 + NADH + H+ (R01210, EC 1.2.1.25). Catalysed by 2-oxoisovalerate dehydrogenase E1 component subunit alpha: HELRODRAFT_187239; 2-oxoisovalerate dehydrogenase E1 component subunit beta: HELRODRAFT_98557; dihydrolipoyl dehydrogenase: HELRODRAFT_184998; 2-oxoisovalerate dehydrogenase E2 component (dihydrolipoyl transacylase): HELRODRAFT_185005.
  2-Oxobutanoate <=> (S)-2-Aminobutanoate. (S)-2-Aminobutanoate + 2-Oxoglutarate <=> 2-Oxobutanoate + L-Glutamate (R10991, EC 2.6.1.42). Catalysed by branched-chain amino acid aminotransferase: HELRODRAFT_68641.
  2-Oxobutanoate <=> (S)-2-Aminobutanoate. L-Alanine + 2-Oxobutanoate <=> Pyruvate + (S)-2-Aminobutanoate (R10992, EC 2.6.1.44). Catalysed by alanine-glyoxylate transaminase / (R)-3-amino-2-methylpropionate-pyruvate transaminase: HELRODRAFT_185816.
  (S)-3-Methyl-2-oxopentanoic acid => (S)-2-Methylbutanoyl-CoA. (S)-3-Methyl-2-oxopentanoic acid + CoA + NAD+ <=> (S)-2-Methylbutanoyl-CoA + CO2 + NADH + H+ (R03171, EC 1.2.1.25). Catalysed by 2-oxoisovalerate dehydrogenase E1 component subunit alpha: HELRODRAFT_187239; 2-oxoisovalerate dehydrogenase E1 component subunit beta: HELRODRAFT_98557; dihydrolipoyl dehydrogenase: HELRODRAFT_184998; 2-oxoisovalerate dehydrogenase E2 component (dihydrolipoyl transacylase): HELRODRAFT_185005.
  Oxaloacetate <=> L-Aspartate. L-Aspartate + 2-Oxoglutarate <=> Oxaloacetate + L-Glutamate (R00355, EC 2.6.1.1). Catalysed by aspartate aminotransferase, cytoplasmic: HELRODRAFT_158112; aspartate aminotransferase, mitochondrial: HELRODRAFT_156393.
  4-Methyl-2-oxopentanoate <=> L-Leucine. L-Leucine + 2-Oxoglutarate <=> 4-Methyl-2-oxopentanoate + L-Glutamate (R01090, EC 2.6.1.42). Catalysed by branched-chain amino acid aminotransferase: HELRODRAFT_68641.
  4-Methyl-2-oxopentanoate => 3-Methylbutanoyl-CoA. 4-Methyl-2-oxopentanoate + CoA + NAD+ <=> 3-Methylbutanoyl-CoA + CO2 + NADH + H+ (R01651, EC 1.2.1.25). Catalysed by 2-oxoisovalerate dehydrogenase E1 component subunit alpha: HELRODRAFT_187239; 2-oxoisovalerate dehydrogenase E1 component subunit beta: HELRODRAFT_98557; dihydrolipoyl dehydrogenase: HELRODRAFT_184998; 2-oxoisovalerate dehydrogenase E2 component (dihydrolipoyl transacylase): HELRODRAFT_185005.
  L-Alanine <=> Pyruvate. L-Alanine + Glyoxylate <=> Pyruvate + Glycine (R00369, EC 2.6.1.44). Catalysed by alanine-glyoxylate transaminase / (R)-3-amino-2-methylpropionate-pyruvate transaminase: HELRODRAFT_185816.
  Links 2-Oxo-5-methylthiopentanoic acid and Homomethionine. 2-Oxo-5-methylthiopentanoic acid + L-Amino acid <=> Homomethionine + 2-Oxo acid (R08622, EC 2.6.1.-). Catalysed by branched-chain amino acid aminotransferase: HELRODRAFT_68641.
  Links 2-Oxo-6-methylthiohexanoic acid and Dihomomethionine. 2-Oxo-6-methylthiohexanoic acid + L-Amino acid <=> Dihomomethionine + 2-Oxo acid (R08626, EC 2.6.1.-). Catalysed by branched-chain amino acid aminotransferase: HELRODRAFT_68641.

The pathway described above: 2-Oxocarboxylic acid metabolism - Helobdella robusta
KEGG pathway hro01210
Class: Pathway map

[Modules complete in this genome]
  Lysine degradation, lysine => saccharopine => acetoacetyl-CoA (M00032)
  Citrate cycle, first carbon oxidation, oxaloacetate => 2-oxoglutarate (M00010)
  Citrate cycle, second carbon oxidation, 2-oxoglutarate => oxaloacetate (M00011)
  Pyruvate oxidation, pyruvate => acetyl-CoA (M00307)
